Pathway: 2-Oxocarboxylic acid metabolism - Marinobacter salinus
KEGG pathway msq01210
Organism: Marinobacter salinus (Prokaryotes > Bacteria > other Gammaproteobacteria > Marinobacter)
Projected from a reference pathway through KEGG orthologs, so not all of it need apply to this organism.
Class: Pathway map

## Valine/isoleucine biosynthesis, pyruvate => valine / 2-oxobutanoate => isoleucine (module M00019, complete in this genome)
Step 1: Pyruvate => (S)-2-Acetolactate. (S)-2-Acetolactate + CO2 <=> 2 Pyruvate (R00226, EC 2.2.1.6). Catalysed by acetolactate synthase I/II/III large subunit: BKP64_09230, BKP64_09450, BKP64_11695, BKP64_18035; acetolactate synthase I/III small subunit: BKP64_11690.
Step 2: (S)-2-Acetolactate <=> 3-Hydroxy-3-methyl-2-oxobutanoic acid (R05071, EC 1.1.1.86). Catalysed by ketol-acid reductoisomerase: BKP64_11685.
Step 3: 3-Hydroxy-3-methyl-2-oxobutanoic acid => (R)-2,3-Dihydroxy-3-methylbutanoate. (R)-2,3-Dihydroxy-3-methylbutanoate + NADP+ <=> 3-Hydroxy-3-methyl-2-oxobutanoic acid + NADPH + H+ (R04440, EC 1.1.1.86). Catalysed by ketol-acid reductoisomerase: BKP64_11685.
* Alternative to steps 2-3: (S)-2-Acetolactate => (R)-2,3-Dihydroxy-3-methylbutanoate. (R)-2,3-Dihydroxy-3-methylbutanoate + NADP+ <=> (S)-2-Acetolactate + NADPH + H+ (R04439, EC 1.1.1.86). Catalysed by ketol-acid reductoisomerase: BKP64_11685.
Step 4: (R)-2,3-Dihydroxy-3-methylbutanoate => 3-Methyl-2-oxobutanoic acid. (R)-2,3-Dihydroxy-3-methylbutanoate <=> 3-Methyl-2-oxobutanoic acid + H2O (R04441, EC 4.2.1.9). Catalysed by dihydroxy-acid dehydratase: BKP64_11370, BKP64_16880.
Step 5: 3-Methyl-2-oxobutanoic acid <=> L-Valine. L-Valine + 2-Oxoglutarate <=> 3-Methyl-2-oxobutanoic acid + L-Glutamate (R01214, EC 2.6.1.42). Catalysed by branched-chain amino acid aminotransferase: BKP64_12155.
Step 6: New starting compound: 2-Oxobutanoate => (S)-2-Aceto-2-hydroxybutanoate. Pyruvate + 2-Oxobutanoate <=> (S)-2-Aceto-2-hydroxybutanoate + CO2 (R08648, EC 2.2.1.6). Catalysed by acetolactate synthase I/II/III large subunit: BKP64_09230, BKP64_09450, BKP64_11695, BKP64_18035; acetolactate synthase I/III small subunit: BKP64_11690.
Step 7: (S)-2-Aceto-2-hydroxybutanoate <=> (R)-3-Hydroxy-3-methyl-2-oxopentanoate (R05069, EC 1.1.1.86). Catalysed by ketol-acid reductoisomerase: BKP64_11685.
Step 8: (R)-3-Hydroxy-3-methyl-2-oxopentanoate => (R)-2,3-Dihydroxy-3-methylpentanoate. (R)-2,3-Dihydroxy-3-methylpentanoate + NADP+ <=> (R)-3-Hydroxy-3-methyl-2-oxopentanoate + NADPH + H+ (R05068, EC 1.1.1.86). Catalysed by ketol-acid reductoisomerase: BKP64_11685.
Step 9: (R)-2,3-Dihydroxy-3-methylpentanoate => (S)-3-Methyl-2-oxopentanoic acid. (R)-2,3-Dihydroxy-3-methylpentanoate <=> (S)-3-Methyl-2-oxopentanoic acid + H2O (R05070, EC 4.2.1.9). Catalysed by dihydroxy-acid dehydratase: BKP64_11370, BKP64_16880.
Step 10: (S)-3-Methyl-2-oxopentanoic acid <=> L-Isoleucine. L-Isoleucine + 2-Oxoglutarate <=> (S)-3-Methyl-2-oxopentanoic acid + L-Glutamate (R02199, EC 2.6.1.42). Catalysed by branched-chain amino acid aminotransferase: BKP64_12155.

## Citrate cycle, first carbon oxidation, oxaloacetate => 2-oxoglutarate (module M00010, complete in this genome)
Step 1: Oxaloacetate + Acetyl-CoA => Citrate. Citrate + CoA <=> Acetyl-CoA + H2O + Oxaloacetate (R00351, EC 2.3.3.1, 2.3.3.5). Catalysed by citrate synthase: BKP64_06740; 2-methylcitrate synthase: BKP64_04490.
Step 2: Citrate => Isocitrate. Citrate <=> cis-Aconitate + H2O (R01325, EC 4.2.1.3). Catalysed by aconitate hydratase: BKP64_16555; aconitate hydratase 2 / 2-methylisocitrate dehydratase: BKP64_03415. Then: Isocitrate <=> cis-Aconitate + H2O (R01900, EC 4.2.1.3). Catalysed by aconitate hydratase: BKP64_16555; aconitate hydratase 2 / 2-methylisocitrate dehydratase: BKP64_03415. Alternatively: Citrate <=> Isocitrate (R01324, EC 4.2.1.3). Catalysed by aconitate hydratase: BKP64_16555; aconitate hydratase 2 / 2-methylisocitrate dehydratase: BKP64_03415.
Step 3: Isocitrate => 2-Oxoglutarate. Isocitrate + NADP+ <=> Oxalosuccinate + NADPH + H+ (R01899, EC 1.1.1.42). Catalysed by isocitrate dehydrogenase: BKP64_05865, BKP64_14870. Then: Oxalosuccinate <=> 2-Oxoglutarate + CO2 (R00268, EC 1.1.1.42). Catalysed by isocitrate dehydrogenase: BKP64_05865, BKP64_14870. Alternatively: Isocitrate + NADP+ <=> 2-Oxoglutarate + CO2 + NADPH + H+ (R00267, EC 1.1.1.42). Catalysed by isocitrate dehydrogenase: BKP64_05865, BKP64_14870.

## Leucine biosynthesis, 2-oxoisovalerate => 2-oxoisocaproate (module M00432, complete in this genome)
Step 1: 3-Methyl-2-oxobutanoic acid + Acetyl-CoA => alpha-Isopropylmalate. alpha-Isopropylmalate + CoA <=> Acetyl-CoA + 3-Methyl-2-oxobutanoic acid + H2O (R01213, EC 2.3.3.13). Catalysed by 2-isopropylmalate synthase: BKP64_04130, BKP64_11640.
Step 2: alpha-Isopropylmalate => (2R,3S)-3-Isopropylmalate. alpha-Isopropylmalate <=> 2-Isopropylmaleate + H2O (R03968, EC 4.2.1.33). Catalysed by 3-isopropylmalate/(R)-2-methylmalate dehydratase large subunit: BKP64_04970; 3-isopropylmalate/(R)-2-methylmalate dehydratase small subunit: BKP64_04975. Then: (2R,3S)-3-Isopropylmalate <=> 2-Isopropylmaleate + H2O (R04001, EC 4.2.1.33). Catalysed by 3-isopropylmalate/(R)-2-methylmalate dehydratase large subunit: BKP64_04970; 3-isopropylmalate/(R)-2-methylmalate dehydratase small subunit: BKP64_04975.
Step 3: (2R,3S)-3-Isopropylmalate => 4-Methyl-2-oxopentanoate. (2R,3S)-3-Isopropylmalate + NAD+ <=> (2S)-2-Isopropyl-3-oxosuccinate + NADH + H+ (R04426, EC 1.1.1.85). Catalysed by 3-isopropylmalate dehydrogenase: BKP64_04980. Then: 4-Methyl-2-oxopentanoate + CO2 <=> (2S)-2-Isopropyl-3-oxosuccinate (R01652). Non-enzymatic.

## Ectoine biosynthesis, aspartate => ectoine (module M00033, complete in this genome)
Step 1: L-Aspartate => 4-Phospho-L-aspartate. ATP + L-Aspartate <=> ADP + 4-Phospho-L-aspartate (R00480, EC 2.7.2.4). Catalysed by aspartate kinase: BKP64_07860, BKP64_14575.
Step 2: 4-Phospho-L-aspartate => L-Aspartate 4-semialdehyde. L-Aspartate 4-semialdehyde + Orthophosphate + NADP+ <=> 4-Phospho-L-aspartate + NADPH + H+ (R02291, EC 1.2.1.11). Catalysed by aspartate-semialdehyde dehydrogenase: BKP64_04985.
Step 3: L-Aspartate 4-semialdehyde => L-2,4-Diaminobutanoate. L-Glutamate + L-Aspartate 4-semialdehyde <=> 2-Oxoglutarate + L-2,4-Diaminobutanoate (R06977, EC 2.6.1.76). Catalysed by diaminobutyrate-2-oxoglutarate transaminase: BKP64_14580.
Step 4: L-2,4-Diaminobutanoate => N(gamma)-Acetyldiaminobutyrate. L-2,4-Diaminobutanoate + Acetyl-CoA <=> N(gamma)-Acetyldiaminobutyrate + CoA (R06978, EC 2.3.1.178). Catalysed by L-2,4-diaminobutyric acid acetyltransferase: BKP64_14585.
Step 5: N(gamma)-Acetyldiaminobutyrate => Ectoine. N(gamma)-Acetyldiaminobutyrate <=> H2O + Ectoine (R06979, EC 4.2.1.108). Catalysed by L-ectoine synthase: ectC (BKP64_14925).

## Pyruvate oxidation, pyruvate => acetyl-CoA (module M00307, complete in this genome)
Step 1: Pyruvate + Thiamin diphosphate => 2-(alpha-Hydroxyethyl)thiamine diphosphate. Pyruvate + Thiamin diphosphate <=> 2-(alpha-Hydroxyethyl)thiamine diphosphate + CO2 (R00014, EC 1.2.4.1, 2.2.1.6). Catalysed by pyruvate dehydrogenase E1 component: BKP64_18510; acetolactate synthase I/II/III large subunit: BKP64_09230, BKP64_09450, BKP64_11695, BKP64_18035; acetolactate synthase I/III small subunit: BKP64_11690.
Step 2: 2-(alpha-Hydroxyethyl)thiamine diphosphate + Enzyme N6-(lipoyl)lysine <=> [Dihydrolipoyllysine-residue acetyltransferase] S-acetyldihydrolipoyllysine + Thiamin diphosphate (R03270, EC 1.2.4.1). Catalysed by pyruvate dehydrogenase E1 component: BKP64_18510.
Step 3: [Dihydrolipoyllysine-residue acetyltransferase] S-acetyldihydrolipoyllysine => Acetyl-CoA + Enzyme N6-(dihydrolipoyl)lysine. Acetyl-CoA + Enzyme N6-(dihydrolipoyl)lysine <=> CoA + [Dihydrolipoyllysine-residue acetyltransferase] S-acetyldihydrolipoyllysine (R02569, EC 2.3.1.12). Catalysed by pyruvate dehydrogenase E2 component (dihydrolipoyllysine-residue acetyltransferase): BKP64_18515.
* Alternative to steps 1-3: Pyruvate => Acetyl-CoA. Pyruvate + CoA + NAD+ <=> Acetyl-CoA + CO2 + NADH + H+ (R00209, EC 1.2.1.104). Catalysed by pyruvate dehydrogenase E1 component: BKP64_18510; dihydrolipoyl dehydrogenase: BKP64_06705, BKP64_17425; pyruvate dehydrogenase E2 component (dihydrolipoyllysine-residue acetyltransferase): BKP64_18515. Alternatively: 2 Reduced ferredoxin + Acetyl-CoA + CO2 + 2 H+ <=> 2 Oxidized ferredoxin + Pyruvate + CoA (R01196, EC 1.2.7.1). Catalysed by pyruvate-ferredoxin/flavodoxin oxidoreductase: BKP64_16750. Alternatively: Pyruvate + CoA + Oxidized flavodoxin <=> Acetyl-CoA + CO2 + Reduced flavodoxin (R10866, EC 1.2.8.1). Catalysed by pyruvate-ferredoxin/flavodoxin oxidoreductase: BKP64_16750.
Step 4: Enzyme N6-(dihydrolipoyl)lysine => Enzyme N6-(lipoyl)lysine. Enzyme N6-(dihydrolipoyl)lysine + NAD+ <=> Enzyme N6-(lipoyl)lysine + NADH + H+ (R07618, EC 1.8.1.4). Catalysed by dihydrolipoyl dehydrogenase: BKP64_06705, BKP64_17425.

## Ornithine biosynthesis, glutamate => ornithine (module M00028, partly present)
Step 1: L-Glutamate => N-Acetyl-L-glutamate. Acetyl-CoA + L-Glutamate <=> CoA + N-Acetyl-L-glutamate (R00259, EC 2.3.1.1). Catalysed by glutamate N-acetyltransferase / amino-acid N-acetyltransferase: BKP64_11460; amino-acid N-acetyltransferase: BKP64_17125.
Step 2: N-Acetyl-L-glutamate => N-Acetyl-L-glutamate 5-phosphate. ATP + N-Acetyl-L-glutamate <=> ADP + N-Acetyl-L-glutamate 5-phosphate (R02649, EC 2.7.2.8). Catalysed by acetylglutamate kinase: BKP64_17110.
Step 3: N-Acetyl-L-glutamate 5-phosphate => N-Acetyl-L-glutamate 5-semialdehyde. N-Acetyl-L-glutamate 5-semialdehyde + Orthophosphate + NADP+ <=> N-Acetyl-L-glutamate 5-phosphate + NADPH + H+ (R03443, EC 1.2.1.38). Catalysed by N-acetyl-gamma-glutamyl-phosphate reductase: BKP64_12615.
Step 4: N-Acetyl-L-glutamate 5-semialdehyde => N-Acetylornithine. Reaction R02283. No gene is listed for this step.
Step 5: N-Acetylornithine => L-Ornithine. N-Acetylornithine + H2O <=> Acetate + L-Ornithine (R00669, EC 3.5.1.16). Catalysed by acetylornithine deacetylase: BKP64_17120. Alternatively: N-Acetylornithine + L-Glutamate <=> L-Ornithine + N-Acetyl-L-glutamate (R02282, EC 2.3.1.35). Catalysed by glutamate N-acetyltransferase / amino-acid N-acetyltransferase: BKP64_11460.

## Isoleucine biosynthesis, pyruvate => 2-oxobutanoate (module M00535, partly present)
Step 1: Pyruvate => (R)-2-Methylmalate. Reaction R07399. No gene is listed for this step.
Step 2: (R)-2-Methylmalate => 2-Methylmaleate. (R)-2-Methylmalate <=> 2-Methylmaleate + H2O (R03896, EC 4.2.1.35). Catalysed by 3-isopropylmalate/(R)-2-methylmalate dehydratase large subunit: BKP64_04970; 3-isopropylmalate/(R)-2-methylmalate dehydratase small subunit: BKP64_04975.
Step 3: 2-Methylmaleate => D-erythro-3-Methylmalate. 2-Methylmaleate + H2O <=> D-erythro-3-Methylmalate (R03898, EC 4.2.1.35). Catalysed by 3-isopropylmalate/(R)-2-methylmalate dehydratase large subunit: BKP64_04970; 3-isopropylmalate/(R)-2-methylmalate dehydratase small subunit: BKP64_04975.
Step 4: D-erythro-3-Methylmalate => 2-Oxobutanoate. 2-Oxobutanoate + CO2 + NADH + H+ <=> D-erythro-3-Methylmalate + NAD+ (R00994, EC 1.1.1.85). Catalysed by 3-isopropylmalate dehydrogenase: BKP64_04980.

## Further reactions
* 2-Oxoglutarate <=> L-Glutamate. L-Alanine + 2-Oxoglutarate <=> Pyruvate + L-Glutamate (R00258, EC 2.6.1.2). Catalysed by alanine-synthesizing transaminase: BKP64_03930.
* Links 2-Oxoglutarate + L-Phenylalanine and L-Glutamate + Phenylpyruvate. L-Phenylalanine + 2-Oxoglutarate <=> Phenylpyruvate + L-Glutamate (R00694, EC 2.6.1.1). Catalysed by aspartate aminotransferase: BKP64_07390, BKP64_17345; aspartate aminotransferase: BKP64_09835.
* Links 2-Oxoglutarate + L-Tyrosine and L-Glutamate + 3-(4-Hydroxyphenyl)pyruvate. L-Tyrosine + 2-Oxoglutarate <=> 3-(4-Hydroxyphenyl)pyruvate + L-Glutamate (R00734, EC 2.6.1.1). Catalysed by aspartate aminotransferase: BKP64_07390, BKP64_17345; aspartate aminotransferase: BKP64_09835.
* 2-Oxoglutarate => Succinyl-CoA. 2-Oxoglutarate + CoA + NAD+ <=> Succinyl-CoA + CO2 + NADH + H+ (R08549, EC 1.2.1.105). Catalysed by 2-oxoglutarate dehydrogenase E1 component: BKP64_06715; dihydrolipoyl dehydrogenase: BKP64_06705, BKP64_17425; 2-oxoglutarate dehydrogenase E2 component (dihydrolipoamide succinyltransferase): BKP64_06710.
* 2-Oxoadipate => Glutaryl-CoA. 2-Oxoadipate + CoA + NAD+ <=> Glutaryl-CoA + CO2 + NADH + H+ (R01933, EC 1.2.1.-). Catalysed by dihydrolipoyl dehydrogenase: BKP64_06705, BKP64_17425; 2-oxoglutarate dehydrogenase E2 component (dihydrolipoamide succinyltransferase): BKP64_06710.
* 3-Methyl-2-oxobutanoic acid => 2-Methylpropanoyl-CoA. 3-Methyl-2-oxobutanoic acid + CoA + NAD+ <=> 2-Methylpropanoyl-CoA + CO2 + NADH + H+ (R01210, EC 1.2.1.25). Catalysed by 2-oxoisovalerate dehydrogenase E1 component subunit alpha: BKP64_05935; 2-oxoisovalerate dehydrogenase E1 component subunit beta: BKP64_05940; dihydrolipoyl dehydrogenase: BKP64_06705, BKP64_17425; 2-oxoisovalerate dehydrogenase E2 component (dihydrolipoyl transacylase): BKP64_05945.
* 2-Oxobutanoate <=> (S)-2-Aminobutanoate. (S)-2-Aminobutanoate + 2-Oxoglutarate <=> 2-Oxobutanoate + L-Glutamate (R10991, EC 2.6.1.42). Catalysed by branched-chain amino acid aminotransferase: BKP64_12155.
* (S)-3-Methyl-2-oxopentanoic acid => (S)-2-Methylbutanoyl-CoA. (S)-3-Methyl-2-oxopentanoic acid + CoA + NAD+ <=> (S)-2-Methylbutanoyl-CoA + CO2 + NADH + H+ (R03171, EC 1.2.1.25). Catalysed by 2-oxoisovalerate dehydrogenase E1 component subunit alpha: BKP64_05935; 2-oxoisovalerate dehydrogenase E1 component subunit beta: BKP64_05940; dihydrolipoyl dehydrogenase: BKP64_06705, BKP64_17425; 2-oxoisovalerate dehydrogenase E2 component (dihydrolipoyl transacylase): BKP64_05945.
* Oxaloacetate <=> L-Aspartate. L-Aspartate + 2-Oxoglutarate <=> Oxaloacetate + L-Glutamate (R00355, EC 2.6.1.1). Catalysed by aspartate aminotransferase: BKP64_07390, BKP64_17345; aspartate aminotransferase: BKP64_09835.
* alpha-Isopropylmalate => (2R,3S)-3-Isopropylmalate. (2R,3S)-3-Isopropylmalate <=> alpha-Isopropylmalate (R10170, EC 4.2.1.33). Catalysed by 3-isopropylmalate/(R)-2-methylmalate dehydratase large subunit: BKP64_04970; 3-isopropylmalate/(R)-2-methylmalate dehydratase small subunit: BKP64_04975.
* (2R,3S)-3-Isopropylmalate => 4-Methyl-2-oxopentanoate. (2R,3S)-3-Isopropylmalate + NAD+ <=> 4-Methyl-2-oxopentanoate + CO2 + NADH + H+ (R10052, EC 1.1.1.85). Catalysed by 3-isopropylmalate dehydrogenase: BKP64_04980.
* 4-Methyl-2-oxopentanoate <=> L-Leucine. L-Leucine + 2-Oxoglutarate <=> 4-Methyl-2-oxopentanoate + L-Glutamate (R01090, EC 2.6.1.42). Catalysed by branched-chain amino acid aminotransferase: BKP64_12155.
* 4-Methyl-2-oxopentanoate => 3-Methylbutanoyl-CoA. 4-Methyl-2-oxopentanoate + CoA + NAD+ <=> 3-Methylbutanoyl-CoA + CO2 + NADH + H+ (R01651, EC 1.2.1.25). Catalysed by 2-oxoisovalerate dehydrogenase E1 component subunit alpha: BKP64_05935; 2-oxoisovalerate dehydrogenase E1 component subunit beta: BKP64_05940; dihydrolipoyl dehydrogenase: BKP64_06705, BKP64_17425; 2-oxoisovalerate dehydrogenase E2 component (dihydrolipoyl transacylase): BKP64_05945.
* L-Alanine <=> Pyruvate. L-Alanine + Glyoxylate <=> Pyruvate + Glycine (R00369, EC 2.6.1.44). Catalysed by alanine-glyoxylate transaminase / serine-glyoxylate transaminase / serine-pyruvate transaminase: BKP64_01010.
* 2-(2'-Methylthio)ethylmalic acid <=> 3-(2'-Methylthio)ethylmalic acid (R08620, EC 4.2.1.170). Catalysed by 3-isopropylmalate/(R)-2-methylmalate dehydratase large subunit: BKP64_04970.
* Links 2-Oxo-5-methylthiopentanoic acid and Homomethionine. 2-Oxo-5-methylthiopentanoic acid + L-Amino acid <=> Homomethionine + 2-Oxo acid (R08622, EC 2.6.1.-). Catalysed by branched-chain amino acid aminotransferase: BKP64_12155.
* 2-(3'-Methylthio)propylmalic acid <=> 3-(3'-Methylthio)propylmalic acid (R08624, EC 4.2.1.170). Catalysed by 3-isopropylmalate/(R)-2-methylmalate dehydratase large subunit: BKP64_04970.
* Links 2-Oxo-6-methylthiohexanoic acid and Dihomomethionine. 2-Oxo-6-methylthiohexanoic acid + L-Amino acid <=> Dihomomethionine + 2-Oxo acid (R08626, EC 2.6.1.-). Catalysed by branched-chain amino acid aminotransferase: BKP64_12155.
* 2-(4'-Methylthio)butylmalic acid <=> 3-(4'-Methylthio)butylmalic acid (R08628, EC 4.2.1.170). Catalysed by 3-isopropylmalate/(R)-2-methylmalate dehydratase large subunit: BKP64_04970.
* 2-(5'-Methylthio)pentylmalic acid <=> 3-(5'-Methylthio)pentylmalic acid (R08634, EC 4.2.1.170). Catalysed by 3-isopropylmalate/(R)-2-methylmalate dehydratase large subunit: BKP64_04970.
* 2-(6'-Methylthio)hexylmalic acid <=> 3-(6'-Methylthio)hexylmalic acid (R08641, EC 4.2.1.170). Catalysed by 3-isopropylmalate/(R)-2-methylmalate dehydratase large subunit: BKP64_04970.
* 2-(7'-Methylthio)heptylmalic acid <=> 3-(7'-Methylthio)heptylmalic acid (R08645, EC 4.2.1.170). Catalysed by 3-isopropylmalate/(R)-2-methylmalate dehydratase large subunit: BKP64_04970.

## Modules complete in this genome
* Valine/isoleucine biosynthesis, pyruvate => valine / 2-oxobutanoate => isoleucine (M00019)
* Ectoine biosynthesis, aspartate => ectoine (M00033)
* Citrate cycle, first carbon oxidation, oxaloacetate => 2-oxoglutarate (M00010)
* Citrate cycle, second carbon oxidation, 2-oxoglutarate => oxaloacetate (M00011)
* Leucine biosynthesis, 2-oxoisovalerate => 2-oxoisocaproate (M00432)
* Pyruvate oxidation, pyruvate => acetyl-CoA (M00307)
